iCTH775 (maranasgroup/iCTH669): Glycerophospholipid metabolism
Organism: an organism or community that the file does not name
4 reactions and 3 genes.
The model file names no subsystems; reactions are grouped by the subsystem or pathway that their identifiers have in BiGG, VMH, KEGG or MetaCyc, so a group may be only a fragment of its pathway.

reaction | equation | compartment | EC | gene rule | PMID
CDP-diacylglycerol:phosphatidylglycerol 3-phosphatidyltransferase | 0.001 cpd11427_c + 0.001 Phosphatidylglycerol_c -> 0.001 Cardiolipin_c + CMP_c + H plus c | cytosol | 2.7.8.- | CLO1313_RS04380_CDS_1 [CLO1313_RS04380] | -
Glycerol 3 phosphate dehydrogenase  NAD | Glycerone phosphate c + H plus c + NADH_c -> Glycerol 3 phosphate c + NAD_c | cytosol | 1.1.1.8, 1.1.1.94 | CLO1313_RS06065_CDS_1 [CLO1313_RS06065] | -
CDP-diacylglycerol:sn-glycerol-3-phosphate 3-phosphatidyltransferase | 0.001 cpd11427_c + Glycerol 3 phosphate c -> CMP_c + 0.001 cpd11454_c | cytosol | 2.7.8.5 | CLO1313_RS06480_CDS_1 [CLO1313_RS06480] | -
cardiolipin synthase | 0.002 Phosphatidylglycerol_c -> 0.001 Cardiolipin_c + Glycerol_c | cytosol | 2.7.8.- | CLO1313_RS04380_CDS_1 [CLO1313_RS04380] | -

Genes: CLO1313_RS06065_CDS_1, CLO1313_RS06480_CDS_1, CLO1313_RS04380_CDS_1